Purine catabolism in Klebsiella sp 4 1 44FAA
Subsystem of AGORA2 Klebsiella sp 4 1 44FAA, a genome-scale metabolic model of Klebsiella sp 4 1 44FAA, version 2.01. It holds 12 reactions and 13 genes.
Reactions are grouped by the subsystem they have in other AGORA2 strains.

1. 5aizc decarboxylase (5AIZCDC), EC 4.1.1.21
   5-amino-1-(5-phospho-D-ribosyl)imidazole-4-carboxylate + H+ → 5-amino-1-(5-phospho-D-ribosyl)imidazole + CO2  (cytoplasm)
   Genes: (HMPREF1024_RS19365 and HMPREF1024_RS19360) or HMPREF1024_RS19365 or HMPREF1024_RS19360
   MetaNetX MNXR81638

2. Adenosine Deaminase (ADA), EC 3.5.4.4
   Adenosine + H2O + H+ → Inosine + Ammonium  (cytoplasm)
   Genes: HMPREF1024_RS21625 or HMPREF1024_RS01845
   Rhea 24411; KEGG R01560; MetaNetX MNXR95432

3. Purine-Nucleoside Phosphorylase (Inosine) (PUNP5), EC 2.4.2.1, 2.4.2.15
   Inosine + phosphate ⇌ Hypoxanthine + alpha-D-Ribose 1-phosphate  (cytoplasm)
   Genes: HMPREF1024_RS07800
   Rhea 27649; KEGG R01863; MetaNetX MNXR103347

4. Purine-Nucleoside Phosphorylase (Deoxyinosine) (PUNP6), EC 2.4.2.1, 2.4.2.4
   Deoxyinosine + phosphate ⇌ 2-Deoxy-D-ribose 1-phosphate + Hypoxanthine  (cytoplasm)
   Genes: HMPREF1024_RS07800
   Rhea 27753; KEGG R02748; MetaNetX MNXR103348

5. Purine-Nucleoside Phosphorylase (Deoxyadenosine) (PUNP2), EC 2.4.2.1
   2-deoxyadenosine + phosphate ⇌ 2-Deoxy-D-ribose 1-phosphate + Adenine  (cytoplasm)
   Genes: HMPREF1024_RS07800
   Rhea 27745; KEGG R02557; MetaNetX MNXR103344

6. Purine-Nucleoside Phosphorylase (Deoxyguanosine) (PUNP4), EC 2.4.2.1, 2.4.2.4
   Deoxyguanosine + phosphate ⇌ 2-Deoxy-D-ribose 1-phosphate + Guanine  (cytoplasm)
   Genes: HMPREF1024_RS07800
   Rhea 27741; KEGG R01969; MetaNetX MNXR103346

7. Guanine Deaminase (GUAD), EC 3.5.4.3
   Guanine + H2O + H+ → Ammonium + Xanthine  (cytoplasm)
   Genes: HMPREF1024_RS20765
   Rhea 14668; KEGG R01676; MetaNetX MNXR100464

8. Xanthine phosphoribosyltransferase, reversible (XPPTr), EC 2.4.2.22, 2.4.2.8
   Diphosphate + Xanthosine 5-phosphate ⇌ 5-Phospho-alpha-D-ribose 1-diphosphate + Xanthine  (cytoplasm)
   Genes: HMPREF1024_RS07080 or HMPREF1024_RS02050
   MetaNetX MNXR70076

9. Purine-Nucleoside Phosphorylase (Guanosine) (PUNP3), EC 2.4.2.1, 2.4.2.15
   Guanosine + phosphate ⇌ Guanine + alpha-D-Ribose 1-phosphate  (cytoplasm)
   Genes: HMPREF1024_RS07800
   Rhea 13236; KEGG R02147; MetaNetX MNXR103345

10. adenosine hydrolase (ADNUC), EC 3.2.2.8
   Adenosine + H2O → Adenine + D-ribose  (cytoplasm)
   Genes: HMPREF1024_RS21395 or HMPREF1024_RS07610
   MetaNetX MNXR68287

11. (S)(+)-Allantoin racemase (ALLTNR)
   Allantoin ⇌ (R)-Allantoin  (cytoplasm)
   Genes: HMPREF1024_RS20750
   MetaNetX MNXR93803

12. 5-Nucleotidase (IMP) (NTD11), EC 3.1.3.5, 3.1.3.99
   H2O + IMP → Inosine + phosphate  (cytoplasm)
   Genes: HMPREF1024_RS02720 or HMPREF1024_RS19435
   Rhea 27721; KEGG R01126; MetaNetX MNXR102030

Genes: HMPREF1024_RS19365, HMPREF1024_RS19360, HMPREF1024_RS21625, HMPREF1024_RS01845, HMPREF1024_RS21395, HMPREF1024_RS07610, HMPREF1024_RS20750, HMPREF1024_RS20765, HMPREF1024_RS02720, HMPREF1024_RS19435, HMPREF1024_RS07800, HMPREF1024_RS07080, HMPREF1024_RS02050